Pathway: Degradation of aromatic compounds - Pseudanabaena sp. ABRG5-3
KEGG pathway pser01220
Organism: Pseudanabaena sp. ABRG5-3 (Prokaryotes > Bacteria > Cyanobacteriota > Pseudanabaena)
Genes are placed on KEGG's reference pathway by orthology. The organism may not use every step.
Class: Pathway map

Microorganisms are known to be capable of degrading diverse chemical substances including man-made chemicals in the environment that are mostly aromatic compounds. This diagram illustrates combination patterns of reaction modules for biodegradation of aromatic compounds, consisting of three main types of ring dihydroxylation modules, followed by meta- or ortho-cleavage modules, together with an optional preprocessing module for converting methyl group to carboxyl group on the aromatic ring.

## Reactions
Acetaldehyde => Acetyl-CoA. Acetaldehyde + CoA + NAD+ <=> Acetyl-CoA + NADH + H+ (R00228, EC 1.2.1.10). Catalysed by acetaldehyde dehydrogenase / alcohol dehydrogenase: ABRG53_3971.
Phenol => 4-Hydroxybenzoate. 4-Hydroxybenzoate <=> Phenol + CO2 (R01238, EC 4.1.1.61). Catalysed by flavin prenyltransferase: ubiX (ABRG53_3019).
1-Hydroxymethylnaphthalene => 1-Naphthaldehyde. 1-Hydroxymethylnaphthalene + NAD+ <=> 1-Naphthaldehyde + NADH + H+ (R06917, EC 1.1.1.1). Catalysed by S-(hydroxymethyl)glutathione dehydrogenase / alcohol dehydrogenase: ABRG53_0033; acetaldehyde dehydrogenase / alcohol dehydrogenase: ABRG53_3971.
(2-Naphthyl)methanol => 2-Naphthaldehyde. (2-Naphthyl)methanol + NAD+ <=> 2-Naphthaldehyde + NADH + H+ (R06927, EC 1.1.1.1). Catalysed by S-(hydroxymethyl)glutathione dehydrogenase / alcohol dehydrogenase: ABRG53_0033; acetaldehyde dehydrogenase / alcohol dehydrogenase: ABRG53_3971.
